Biosynthesis of unsaturated fatty acids - Psychrobacter sp. AntiMn-1
KEGG pathway psya01040
Organism: Psychrobacter sp. AntiMn-1 (Prokaryotes > Bacteria > other Gammaproteobacteria > Psychrobacter)
Derived from the reference map by orthology, which does not show that the pathway is active here.
Class: Metabolism > Lipid metabolism

[Reactions]
  Palmitoyl-CoA => Hexadecanoic acid. Palmitoyl-CoA + H2O <=> CoA + Hexadecanoic acid (R01274, EC 3.1.2.2, 3.1.2.20, 3.1.2.-). Catalysed by acyl-CoA thioesterase I: AOT82_1865; acyl-CoA thioesterase II: AOT82_2066.
  Stearoyl-CoA => Oleoyl-CoA. Stearoyl-CoA + 2 Ferrocytochrome b5 + Oxygen + 2 H+ <=> Oleoyl-CoA + 2 Ferricytochrome b5 + 2 H2O (R02222, EC 1.14.19.1). Catalysed by stearoyl-CoA desaturase (Delta-9 desaturase): AOT82_619.
  Links Stearoyl-CoA and Oleoyl-CoA. Stearoyl-CoA + NADPH + H+ + Oxygen <=> Oleoyl-CoA + NADP+ + 2 H2O (R12048, EC 1.14.19.-). Catalysed by NADPH-dependent stearoyl-CoA 9-desaturase: AOT82_1651; stearoyl-CoA 9-desaturase NADPH oxidoreductase: AOT82_1650.
  Palmitoyl-CoA => Palmitoleoyl-CoA. Palmitoyl-CoA + 2 Ferrocytochrome b5 + Oxygen + 2 H+ <=> Palmitoleoyl-CoA + 2 Ferricytochrome b5 + 2 H2O (R12173, EC 1.14.19.1). Catalysed by stearoyl-CoA desaturase (Delta-9 desaturase): AOT82_619.
